Tryptophan metabolism in Listeria monocytogenes 4a L99
Subsystem of AGORA 1.03 Listeria monocytogenes 4a L99, a genome-scale metabolic model of Listeria monocytogenes 4a L99. It holds 9 reactions and 8 genes.

1. Acetyl Coenzyme A C-Acetyltransferase, EC 2.3.1.9
   2 Acetyl-CoA <=> Acetoacetyl-CoA + CoA  (cytosol)
   Genes: 565047.3.peg.1493 or 565047.3.peg.1493

2. anthranilate synthase, EC 4.1.3.27
   chorismate + L-glutamine => anthranilate + L-glutamate(1-) + H+ + pyruvate  (cytosol)
   Genes: 565047.3.peg.1715 and 565047.3.peg.1716

3. anthranilate phosphoribosyltransferase, EC 2.4.2.18
   anthranilate + 5-Phospho-alpha-D-ribose 1-diphosphate => Diphosphate + N-(5-Phospho-D-ribosyl)anthranilate  (cytosol)
   Genes: 565047.3.peg.1714

4. phosphoribosylanthranilate isomerase, EC 5.3.1.24
   N-(5-Phospho-D-ribosyl)anthranilate <=> 1-(2-Carboxyphenylamino)-1-deoxy-D-ribulose 5-phosphate  (cytosol)
   Genes: 565047.3.peg.1712

5. indole-3-glycerol-phosphate synthase, EC 4.1.1.48
   1-(2-Carboxyphenylamino)-1-deoxy-D-ribulose 5-phosphate + H+ => C-(3-Indolyl)-glycerol 3-phosphate + CO2 + H2O  (cytosol)
   Genes: 565047.3.peg.1713

6. tryptophan synthase (indoleglycerol phosphate), EC 4.2.1.20
   C-(3-Indolyl)-glycerol 3-phosphate + L-serine => Glyceraldehyde 3-phosphate + H2O + L-tryptophan  (cytosol)
   Genes: 565047.3.peg.1710 and 565047.3.peg.1711

7. tryptophan synthase (indoleglycerol phosphate), EC 4.1.2.8, 4.2.1.20
   C-(3-Indolyl)-glycerol 3-phosphate => Glyceraldehyde 3-phosphate + Indole  (cytosol)
   Genes: 565047.3.peg.1710 and 565047.3.peg.1711

8. tryptophan synthase (indole), EC 4.2.1.122, 4.2.1.20
   Indole + L-serine => H2O + L-tryptophan  (cytosol)
   Genes: 565047.3.peg.1710 and 565047.3.peg.1711

9. anthranilate synthase 2, EC 4.1.3.27
   chorismate + Ammonium => anthranilate + H2O + H+ + pyruvate  (cytosol)
   Genes: 565047.3.peg.1715 and 565047.3.peg.1716

Genes: 565047.3.peg.1493, 565047.3.peg.1714, 565047.3.peg.1715, 565047.3.peg.1716, 565047.3.peg.1713, 565047.3.peg.1712, 565047.3.peg.1710, 565047.3.peg.1711